Lactobacillus crispatus strain UMNLC10 (Tjmoutinho/Lactobacillus): Retinol metabolism
Organism: Lactobacillus crispatus
4 reactions and 2 genes.
The model file names no subsystems; reactions are grouped by the subsystem or pathway that their identifiers have in BiGG, VMH, KEGG or MetaCyc, so a group may be only a fragment of its pathway.

1. Palmitoyl-CoA:retinol O-acyltransferase, EC 2.3.1.76
   Palmitoyl-CoA + Retinol <=> CoA + Retinol palmitate  (cytosol)
   Genes: 47770__SBML_DOTKSBML_DOT__peg_._249

2. Acyl-CoA:retinol O-acyltransferase, EC 2.3.1.76
   Retinol + Acyl-CoA <=> CoA + H+ + Retinyl ester  (cytosol)
   Genes: 47770__SBML_DOTKSBML_DOT__peg_._249

3. Retinol:NAD+ oxidoreductase, EC 1.1.1.1, 1.1.1.105
   NAD + Retinol <=> NADH + H+ + Retinal  (cytosol)
   Genes: 47770__SBML_DOTKSBML_DOT__peg_._962

4. Palmitoyl-CoA:retinol O-acyltransferase, EC 2.3.1.76
   Palmitoyl-CoA + 11-cis-Retinol <=> CoA + 11-cis-Retinyl palmitate  (cytosol)
   Genes: 47770__SBML_DOTKSBML_DOT__peg_._249